AGORA2 Escherichia coli O104 H4 str C236 11: Sphingolipid metabolism
Organism: Escherichia coli O104 H4 str C236 11
13 reactions and 7 genes.

1. N-Acetyl-D-galactosaminyl-(N-acetylneuraminyl)-D-galactosyl-D-glucosylceramide Hydrolase
   N-Acetyl-D-galactosaminyl-1,4-beta-N-acetylneuraminyl-2,3-alpha-D- galactosyl-1,4-beta-D-glucosylceramide + H2O <=> N-acetylneuraminate + GA2  (cytosol)
   Genes: WP_000871517.1

2. (N-Acetylneuraminyl)-D-galactosyl-D-glucosylceramide hydrolase
   beta-D-Galactosyl-1,4-beta-D-glucosylceramide + N-acetylneuraminate <=> alpha-N-acetylneuraminosyl-(2->3)-beta-D-galactosyl-(1->4)-beta-D-glucosylceramide(1-) + H2O  (cytosol)
   Genes: WP_000871517.1

3. beta-D-Galactosyl-1,4-beta-D-glucosylceramide galactohydrolase
   beta-D-Galactosyl-1,4-beta-D-glucosylceramide + H2O <=> D-Galactose + D-glucosyl-N-acylsphingosine  (cytosol)
   Genes: EUBG_RS21935

4. beta-D-Galactosyl-1,4-beta-D-glucosylceramide galactohydrolase
   beta-D-Galactosyl-1,4-beta-D-glucosylceramide + H2O <=> beta D-Galactose + D-glucosyl-N-acylsphingosine  (cytosol)
   Genes: EUBG_RS21935

5. Phosphatidate Phosphatase, EC 3.1.3.4
   ceramide 1-phosphate(2-) + H2O => N-acylsphingosine + phosphate  (cytosol)
   Genes: WP_001299673.1

6. Sphingomyelin Synthase (Homo Sapiens)
   N-acylsphingosine + Phosphatidylcholine => diglyceride + sphingomyelin betaine  (cytosol)
   Genes: WP_000461657.1

7. Sphingomyelin Phosphodiesterase, EC 3.1.4.12
   H2O + sphingomyelin betaine => choline phosphate(1-) + N-acylsphingosine + H+  (cytosol)
   Genes: EUBG_RS24620

8. S-Adenosyl-L-Methionine:Phosphodimethylethanolamine N-Methyltransferase, EC 2.1.1.103
   Phosphodimethylethanolamine + S-Adenosyl-L-methionine <=> S-Adenosyl-L-homocysteine + choline phosphate(1-)  (cytosol)
   Genes: WP_000139040.1

9. S-Adenosyl-L-Methionine:Methylethanolamine Phosphate N-Methyltransferase, EC 2.1.1.103
   N-methylethanolaminium phosphate(1-) + S-Adenosyl-L-methionine <=> Phosphodimethylethanolamine + S-Adenosyl-L-homocysteine + 2 H+  (cytosol)
   Genes: WP_000139040.1

10. Phosphatidate Phosphatase, EC 3.1.3.4
   H2O + sphingosine 1-phosphate(1-) => phosphate + sphingosine(1+)  (cytosol)
   Genes: WP_001299673.1

11. Sialidase, Cytosol (Neu2)
   N-acetylneuraminosyl-D-galactosyl-N-acetyl-D-galactosaminyl-(N-acetylneuraminosyl)-D-galactosyl-D-glucosylceramide dianion + H2O => N-acetylneuraminate + ganglioside GM1  (cytosol)
   Genes: WP_000871517.1

12. Serine C-Palmitoyltransferase, EC 2.3.1.50
   H+ + Palmitoyl-CoA (n-C16:0CoA) + L-serine => (2S)-1-hydroxy-3-oxooctadecan-2-aminium + CO2 + CoA  (cytosol)
   Genes: WP_000184831.1

13. 3-Sn-Phosphatidate Phosphohydrolase Sphingolipid Metabolism, EC 3.1.3.4
   H2O + (2S,3R)-2-azaniumyl-3-hydroxyoctadecyl phosphate => phosphate + sphinganine(1+)  (cytosol)
   Genes: WP_001299673.1

Genes: WP_000871517.1, EUBG_RS21935, WP_001299673.1, EUBG_RS24620, WP_000184831.1, WP_000461657.1, WP_000139040.1